AGORA2 Bifidobacterium stercoris DSM 24849: Fructose and mannose metabolism
Organism: Bifidobacterium stercoris DSM 24849
9 reactions and 9 genes.

1. D-Fructose 1-Phosphate D-Glyceraldehyde-3-Phosphate-Lyase (FBA2), EC 4.1.2.13
   D-Fructose 1-phosphate ⇌ Dihydroxyacetone phosphate + D-Glyceraldehyde  (cytosol)
   Genes: g.239977.CDS.1634

2. Rhamnulose-1-phosphate aldolase (RMPA), EC 4.1.2.19
   L-Rhamnulose 1-phosphate ⇌ Dihydroxyacetone phosphate + (S)-lactaldehyde  (cytosol)
   Genes: g.239977.CDS.243

3. Triokinase (TRIOK), EC 2.7.1.28
   ATP + D-Glyceraldehyde → ADP + Glyceraldehyde 3-phosphate + H+  (cytosol)
   Genes: g.239977.CDS.547

4. mannitol-1-phosphate 5-dehydrogenase (M1PD), EC 1.1.1.17
   D-Mannitol 1-phosphate + NAD+ ⇌ D-Fructose 6-phosphate + H+ + NADH  (cytosol)

5. D-Fructose-6-phosphate D-erythrose-4-phosphate-lyase (F6PE4PL), EC 4.1.2.22
   D-Fructose 6-phosphate + phosphate → Acetyl phosphate + D-Erythrose 4-phosphate + H2O  (cytosol)
   Genes: g.239977.CDS.243

6. Alpha-galactosidase (EC 3.2.1.22) (MANA4)
   H2O + mannotriose (beta-1,4) ⇌ D-Galactose + Melibiose  (cytosol)
   Genes: g.239977.CDS.768 or g.239977.CDS.109

7. D-Sorbitol Dehydrogenase (D-Fructose Producing) (SBTD_D2), EC 1.1.1.14, 1.1.1.15
   NAD+ + D-glucitol → D-Fructose + H+ + NADH  (cytosol)
   Genes: g.239977.CDS.1498

8. Hexokinase (D-Fructose:ATP) (HEX7), EC 2.7.1.1, 2.7.1.4
   ATP + D-Fructose → ADP + D-Fructose 6-phosphate + H+  (cytosol)
   Genes: g.239977.CDS.754

9. xylose isomerase (XYLI2), EC 5.3.1.5
   D-glucose ⇌ D-Fructose  (cytosol)
   Genes: g.239977.CDS.1362 or g.239977.CDS.1002

Genes: g.239977.CDS.243, g.239977.CDS.1634, g.239977.CDS.754, g.239977.CDS.768, g.239977.CDS.109, g.239977.CDS.1498, g.239977.CDS.547, g.239977.CDS.1362, g.239977.CDS.1002